Path2Models BMID000000141199: Phenylalanine metabolism
Organism: Desulfurivibrio alkaliphilus (strain DSM 19089 / UNIQEM U267 / AHT2)
7 reactions and 10 genes.
The model assigns no subsystems; reactions are grouped by the KEGG pathway of their KEGG reaction, so a group may be only a fragment of its pathway. Arrows are two-way because the pipeline did not curate directions.

1. Phenylacetate:CoA ligase (MNXR4073_i), EC 6.2.1.-, 6.2.1.30
   diphosphate(3-) + AMP + phenylacetyl-CoA(4-) ⇌ CoA + ATP + phenylacetate  (intracellular)
   Genes: DaAHT2_0100 or DaAHT2_0107 or DaAHT2_1131 or MetaCyc_GHTX_103_MONOMER or MetaCyc_GHTX_110_MONOMER

2. L-Phenylalanine:2-oxoglutarate aminotransferase (MNXR32168_i), EC 2.6.1.1, 2.6.1.24, 2.6.1.42, 2.6.1.5, 2.6.1.57, 2.6.1.58, 2.6.1.60, 2.6.1.7, 2.6.1.9
   2-oxoglutarate + L-phenylalanine ⇌ keto-phenylpyruvate + L-glutamate  (intracellular)
   Genes: DaAHT2_2672 or DaAHT2_0099 or DaAHT2_0356

3. L-phenylalanine:NAD+ oxidoreductase (deaminating) (MNXR7121_i), EC 1.4.1.20, 1.4.1.9
   H2O + NAD(+) + L-phenylalanine ⇌ H(+) + NADH(2-) + NH4(+) + keto-phenylpyruvate  (intracellular)
   Genes: DaAHT2_0099 or DaAHT2_0356 or DaAHT2_2672

4. acetaldehyde:NAD+ oxidoreductase (CoA-acetylating) (MNXR353_i), EC 1.2.1.10
   H(+) + NADH(2-) + acetyl-CoA(4-) ⇌ CoA + acetaldehyde + NAD(+)  (intracellular)
   Genes: MetaCyc_GHTX_568_MONOMER

5. L-Phenylalanine:oxygen oxidoreductase (deaminating) (MNXR10200_i), EC 1.4.3.2
   H2O + dioxygen + L-phenylalanine ⇌ NH4(+) + keto-phenylpyruvate + hydrogen peroxide  (intracellular)
   Genes: DaAHT2_0099 or DaAHT2_0356 or DaAHT2_2672

6. L-phenylalanine:pyruvate aminotransferase (MNXR8072_i), EC 2.6.1.58
   pyruvate + L-phenylalanine ⇌ keto-phenylpyruvate + L-alanine zwitterion  (intracellular)
   Genes: DaAHT2_0099 or DaAHT2_0356 or DaAHT2_2672

7. L-Phenylalanine:oxygen 2-oxidoreductase (decarboxylating) (MNXR59176_i), EC 1.11.1.21, 1.11.1.7
   dioxygen + L-phenylalanine ⇌ CO(2) + 2-phenylacetamide  (intracellular)
   Genes: DaAHT2_2475

Genes: DaAHT2_0100, DaAHT2_0107, DaAHT2_1131, MetaCyc_GHTX_103_MONOMER, MetaCyc_GHTX_110_MONOMER, DaAHT2_2672, DaAHT2_0099, DaAHT2_0356, DaAHT2_2475, MetaCyc_GHTX_568_MONOMER